# O-Antigen nucleotide sugar biosynthesis - Lactobacillus delbrueckii subsp. bulgaricus ATCC 11842
KEGG pathway ldb00541
Organism: Lactobacillus delbrueckii subsp. bulgaricus ATCC 11842 (Prokaryotes > Bacteria > Bacilli > Lactobacillus)
Projected from a reference pathway through KEGG orthologs, so not all of it need apply to this organism.
Class: Metabolism > Glycan biosynthesis and metabolism

Reactions
  D-Glucose 1-phosphate => dTDP-glucose. dTTP + D-Glucose 1-phosphate <=> Diphosphate + dTDP-glucose (R02328, EC 2.7.7.24). Catalysed by glucose-1-phosphate thymidylyltransferase: rfbA (Ldb1695).
  dTDP-4-dehydro-beta-L-rhamnose => dTDP-L-rhamnose. dTDP-L-rhamnose + NADP+ <=> dTDP-4-dehydro-beta-L-rhamnose + NADPH + H+ (R02777, EC 1.1.1.133). Catalysed by dTDP-4-dehydrorhamnose reductase: rmlD (Ldb1974).
  UDP-N-acetyl-alpha-D-glucosamine <=> UDP-N-acetyl-D-mannosamine (R00420, EC 5.1.3.14). Catalysed by UDP-N-acetylglucosamine 2-epimerase (non-hydrolysing): Ldb0553.
  D-Glucose 1-phosphate <=> UDP-glucose. UTP + D-Glucose 1-phosphate <=> Diphosphate + UDP-glucose (R00289, EC 2.7.7.9). Catalysed by UTP--glucose-1-phosphate uridylyltransferase: galU (Ldb0558).
  N-Acetyl-alpha-D-glucosamine 1-phosphate => UDP-N-acetyl-alpha-D-glucosamine. UTP + N-Acetyl-alpha-D-glucosamine 1-phosphate <=> Diphosphate + UDP-N-acetyl-alpha-D-glucosamine (R00416, EC 2.7.7.23). Catalysed by bifunctional UDP-N-acetylglucosamine pyrophosphorylase / glucosamine-1-phosphate N-acetyltransferase: gcaD (Ldb0348).

Other genes on the map
  galE (Ldb1792): UDP-glucose 4-epimerase [K01784; EC 5.1.3.2]
  glf1 (Ldb1949): EpsIIE, UDP-galactopyranose mutase [K01854; EC 5.4.99.9]
  glf2 (Ldb2002): EpsIJ, UDP-galactopyranose mutase [K01854; EC 5.4.99.9]
  pmi (Ldb0059): Mannose-6-phosphate isomerase [K01809; EC 5.3.1.8]
